Lipoic acid metabolism - Bacillus velezensis UCMB5113
KEGG pathway bamn00785
Organism: Bacillus velezensis UCMB5113 (Prokaryotes > Bacteria > Bacilli > Bacillus)
Projected from a reference pathway through KEGG orthologs, so not all of it need apply to this organism.
Class: Metabolism > Metabolism of cofactors and vitamins

## Pyruvate oxidation, pyruvate => acetyl-CoA (module M00307, complete in this genome)
Step 1: Pyruvate + Thiamin diphosphate => 2-(alpha-Hydroxyethyl)thiamine diphosphate. Pyruvate + Thiamin diphosphate <=> 2-(alpha-Hydroxyethyl)thiamine diphosphate + CO2 (R00014, EC 1.2.4.1). Catalysed by pyruvate dehydrogenase E1 component subunit alpha: pdhA (BASU_1404); pyruvate dehydrogenase E1 component subunit beta: pdhB (BASU_1405).
Step 2: 2-(alpha-Hydroxyethyl)thiamine diphosphate + Enzyme N6-(lipoyl)lysine <=> [Dihydrolipoyllysine-residue acetyltransferase] S-acetyldihydrolipoyllysine + Thiamin diphosphate (R03270, EC 1.2.4.1). Catalysed by pyruvate dehydrogenase E1 component subunit alpha: pdhA; pyruvate dehydrogenase E1 component subunit beta: pdhB.
Step 3: [Dihydrolipoyllysine-residue acetyltransferase] S-acetyldihydrolipoyllysine => Acetyl-CoA + Enzyme N6-(dihydrolipoyl)lysine. Acetyl-CoA + Enzyme N6-(dihydrolipoyl)lysine <=> CoA + [Dihydrolipoyllysine-residue acetyltransferase] S-acetyldihydrolipoyllysine (R02569, EC 2.3.1.12). Catalysed by pyruvate dehydrogenase E2 component (dihydrolipoyllysine-residue acetyltransferase): acoC (BASU_0783), pdhC (BASU_1406).
* Alternative to steps 1-3: Pyruvate => Acetyl-CoA. Pyruvate + CoA + NAD+ <=> Acetyl-CoA + CO2 + NADH + H+ (R00209, EC 1.2.1.104). Catalysed by pyruvate dehydrogenase E1 component subunit alpha: pdhA; pyruvate dehydrogenase E1 component subunit beta: pdhB; dihydrolipoyl dehydrogenase: acoL (BASU_0784), pdhD (BASU_1407), lpdV (BASU_2159); pyruvate dehydrogenase E2 component (dihydrolipoyllysine-residue acetyltransferase): acoC, pdhC.
Step 4: Enzyme N6-(dihydrolipoyl)lysine <=> Enzyme N6-(lipoyl)lysine. Enzyme N6-(dihydrolipoyl)lysine + NAD+ <=> Enzyme N6-(lipoyl)lysine + NADH + H+ (R07618, EC 1.8.1.4). Catalysed by dihydrolipoyl dehydrogenase: acoL, pdhD, lpdV.

## Glycine cleavage system (module M00621, complete in this genome)
Step 1: Glycine + Lipoylprotein <=> [Protein]-S8-aminomethyldihydrolipoyllysine + CO2 (R03425, EC 1.4.4.2). Catalysed by glycine cleavage system P protein (glycine dehydrogenase) subunit 1: gcvPA (BASU_2213); glycine cleavage system P protein (glycine dehydrogenase) subunit 2: gcvPB (BASU_2212).
Step 2: [Protein]-S8-aminomethyldihydrolipoyllysine + Tetrahydrofolate <=> Dihydrolipoylprotein + 5,10-Methylenetetrahydrofolate + Ammonia (R04125, EC 2.1.2.10). Catalysed by glycine cleavage system T protein (aminomethyltransferase): gcvT (BASU_2214).
Step 3: Dihydrolipoylprotein <=> Lipoylprotein. Dihydrolipoylprotein + NAD+ <=> Lipoylprotein + NADH + H+ (R03815, EC 1.8.1.4). Catalysed by dihydrolipoyl dehydrogenase: acoL, pdhD, lpdV.
Step 4: From the substrate of step 2: Glycine + Tetrahydrofolate => Ammonia + 5,10-Methylenetetrahydrofolate. Glycine + Tetrahydrofolate + NAD+ <=> 5,10-Methylenetetrahydrofolate + Ammonia + CO2 + NADH + H+ (R01221, EC 1.4.1.27). Catalysed by glycine cleavage system P protein (glycine dehydrogenase) subunit 1: gcvPA; glycine cleavage system P protein (glycine dehydrogenase) subunit 2: gcvPB; dihydrolipoyl dehydrogenase: acoL, pdhD, lpdV; glycine cleavage system T protein (aminomethyltransferase): gcvT; glycine cleavage system H protein: gcvH (BASU_2909).

## Lipoic acid biosynthesis, animals and bacteria, octanoyl-ACP => dihydrolipoyl-H => dihydrolipoyl-E2 (module M00883, complete in this genome)
Step 1: Octanoyl-[acp] => [Glycine cleavage system H]-N6-octanoyl-L-lysine. Octanoyl-[acp] + Glycine cleavage system H <=> [Glycine cleavage system H]-N6-octanoyl-L-lysine + Acyl-carrier protein (R12428, EC 2.3.1.181). Catalysed by lipoyl(octanoyl) transferase: lipM (BASU_2210).
Step 2: [Glycine cleavage system H]-N6-octanoyl-L-lysine => Dihydrolipoylprotein. [Glycine cleavage system H]-N6-octanoyl-L-lysine + [Fe-S] cluster scaffold protein carrying a [4Fe-4S]2+ cluster + 2 S-Adenosyl-L-methionine + 2 Reduced [2Fe-2S] ferredoxin + 8 H+ <=> Dihydrolipoylprotein + [Fe-S] cluster scaffold protein + 2 Hydrogen sulfide + 4 Fe2+ + 2 L-Methionine + 2 5'-Deoxyadenosine + 2 Oxidized [2Fe-2S] ferredoxin (R12424, EC 2.8.1.8). Catalysed by lipoyl synthase: lipA (BASU_2864).
Step 3: Dihydrolipoylprotein => Enzyme N6-(dihydrolipoyl)lysine. Dihydrolipoylprotein + Lipoyl-carrier protein E2 <=> Glycine cleavage system H + Enzyme N6-(dihydrolipoyl)lysine (R12432, EC 2.3.1.204). Catalysed by lipoyl-[GcvH]:protein N-lipoyltransferase: lipL (BASU_3396).

## Further reactions
* [Lipoyl-carrier protein E2]-N6-octanoyl-L-lysine => Enzyme N6-(dihydrolipoyl)lysine. [Lipoyl-carrier protein E2]-N6-octanoyl-L-lysine + [Fe-S] cluster scaffold protein carrying a [4Fe-4S]2+ cluster + 2 S-Adenosyl-L-methionine + 2 Reduced [2Fe-2S] ferredoxin + 8 H+ <=> Enzyme N6-(dihydrolipoyl)lysine + [Fe-S] cluster scaffold protein + 2 Hydrogen sulfide + 4 Fe2+ + 2 L-Methionine + 2 5'-Deoxyadenosine + 2 Oxidized [2Fe-2S] ferredoxin (R12423, EC 2.8.1.8). Catalysed by lipoyl synthase: lipA.
* Links Enzyme N6-(dihydrolipoyl)lysine + 2-Methylpropanoyl-CoA and [Dihydrolipoyllysine-residue (2-methylpropanoyl)transferase] S-(2-methylpropanoyl)dihydrolipoyllysine. 2-Methylpropanoyl-CoA + Enzyme N6-(dihydrolipoyl)lysine <=> CoA + [Dihydrolipoyllysine-residue (2-methylpropanoyl)transferase] S-(2-methylpropanoyl)dihydrolipoyllysine (R02662, EC 2.3.1.168). Catalysed by 2-oxoisovalerate dehydrogenase E2 component (dihydrolipoyl transacylase): bkdB (BASU_2156).
* Links Enzyme N6-(dihydrolipoyl)lysine + (S)-2-Methylbutanoyl-CoA and [Dihydrolipoyllysine-residue (2-methylpropanoyl)transferase] S-(2-methylbutanoyl)dihydrolipoyllysine. (S)-2-Methylbutanoyl-CoA + Enzyme N6-(dihydrolipoyl)lysine <=> CoA + [Dihydrolipoyllysine-residue (2-methylpropanoyl)transferase] S-(2-methylbutanoyl)dihydrolipoyllysine (R03174, EC 2.3.1.168). Catalysed by 2-oxoisovalerate dehydrogenase E2 component (dihydrolipoyl transacylase): bkdB.
* Links Enzyme N6-(dihydrolipoyl)lysine + 3-Methylbutanoyl-CoA and [Dihydrolipoyllysine-residue (2-methylpropanoyl)transferase] S-(3-methylbutanoyl)dihydrolipoyllysine. 3-Methylbutanoyl-CoA + Enzyme N6-(dihydrolipoyl)lysine <=> CoA + [Dihydrolipoyllysine-residue (2-methylpropanoyl)transferase] S-(3-methylbutanoyl)dihydrolipoyllysine (R04097, EC 2.3.1.168). Catalysed by 2-oxoisovalerate dehydrogenase E2 component (dihydrolipoyl transacylase): bkdB.
* 2-Oxoglutarate + Thiamin diphosphate => 3-Carboxy-1-hydroxypropyl-ThPP. 2-Oxoglutarate + Thiamin diphosphate <=> 3-Carboxy-1-hydroxypropyl-ThPP + CO2 (R00621, EC 1.2.4.2). Catalysed by 2-oxoglutarate dehydrogenase E1 component: odhA (BASU_1863).
* 3-Carboxy-1-hydroxypropyl-ThPP + Enzyme N6-(lipoyl)lysine <=> [Dihydrolipoyllysine-residue succinyltransferase] S-succinyldihydrolipoyllysine + Thiamin diphosphate (R03316, EC 1.2.4.2). Catalysed by 2-oxoglutarate dehydrogenase E1 component: odhA.
* Links Thiamin diphosphate + 3-Methyl-2-oxobutanoic acid and 2-Methyl-1-hydroxypropyl-ThPP. 3-Methyl-2-oxobutanoic acid + Thiamin diphosphate <=> 2-Methyl-1-hydroxypropyl-ThPP + CO2 (R07599, EC 1.2.4.4). Catalysed by 2-oxoisovalerate dehydrogenase E1 component subunit alpha: bkdAA (BASU_2158); 2-oxoisovalerate dehydrogenase E1 component subunit beta: bkdAB (BASU_2157).
* Links 2-Methyl-1-hydroxypropyl-ThPP + Enzyme N6-(lipoyl)lysine and Thiamin diphosphate + [Dihydrolipoyllysine-residue (2-methylpropanoyl)transferase] S-(2-methylpropanoyl)dihydrolipoyllysine. 2-Methyl-1-hydroxypropyl-ThPP + Enzyme N6-(lipoyl)lysine <=> [Dihydrolipoyllysine-residue (2-methylpropanoyl)transferase] S-(2-methylpropanoyl)dihydrolipoyllysine + Thiamin diphosphate (R07600, EC 1.2.4.4). Catalysed by 2-oxoisovalerate dehydrogenase E1 component subunit alpha: bkdAA; 2-oxoisovalerate dehydrogenase E1 component subunit beta: bkdAB.
* Links Thiamin diphosphate + 4-Methyl-2-oxopentanoate and 3-Methyl-1-hydroxybutyl-ThPP. 4-Methyl-2-oxopentanoate + Thiamin diphosphate <=> 3-Methyl-1-hydroxybutyl-ThPP + CO2 (R07601, EC 1.2.4.4). Catalysed by 2-oxoisovalerate dehydrogenase E1 component subunit alpha: bkdAA; 2-oxoisovalerate dehydrogenase E1 component subunit beta: bkdAB.
* Links 3-Methyl-1-hydroxybutyl-ThPP + Enzyme N6-(lipoyl)lysine and Thiamin diphosphate + [Dihydrolipoyllysine-residue (2-methylpropanoyl)transferase] S-(3-methylbutanoyl)dihydrolipoyllysine. 3-Methyl-1-hydroxybutyl-ThPP + Enzyme N6-(lipoyl)lysine <=> [Dihydrolipoyllysine-residue (2-methylpropanoyl)transferase] S-(3-methylbutanoyl)dihydrolipoyllysine + Thiamin diphosphate (R07602, EC 1.2.4.4). Catalysed by 2-oxoisovalerate dehydrogenase E1 component subunit alpha: bkdAA; 2-oxoisovalerate dehydrogenase E1 component subunit beta: bkdAB.
* Links Thiamin diphosphate + (S)-3-Methyl-2-oxopentanoic acid and 2-Methyl-1-hydroxybutyl-ThPP. (S)-3-Methyl-2-oxopentanoic acid + Thiamin diphosphate <=> 2-Methyl-1-hydroxybutyl-ThPP + CO2 (R07603, EC 1.2.4.4). Catalysed by 2-oxoisovalerate dehydrogenase E1 component subunit alpha: bkdAA; 2-oxoisovalerate dehydrogenase E1 component subunit beta: bkdAB.
* Links 2-Methyl-1-hydroxybutyl-ThPP + Enzyme N6-(lipoyl)lysine and Thiamin diphosphate + [Dihydrolipoyllysine-residue (2-methylpropanoyl)transferase] S-(2-methylbutanoyl)dihydrolipoyllysine. 2-Methyl-1-hydroxybutyl-ThPP + Enzyme N6-(lipoyl)lysine <=> [Dihydrolipoyllysine-residue (2-methylpropanoyl)transferase] S-(2-methylbutanoyl)dihydrolipoyllysine + Thiamin diphosphate (R07604, EC 1.2.4.4). Catalysed by 2-oxoisovalerate dehydrogenase E1 component subunit alpha: bkdAA; 2-oxoisovalerate dehydrogenase E1 component subunit beta: bkdAB.
* [Dihydrolipoyllysine-residue succinyltransferase] S-glutaryldihydrolipoyllysine => Enzyme N6-(dihydrolipoyl)lysine + Glutaryl-CoA. Glutaryl-CoA + Enzyme N6-(dihydrolipoyl)lysine <=> CoA + [Dihydrolipoyllysine-residue succinyltransferase] S-glutaryldihydrolipoyllysine (R02571, EC 2.3.1.61). Catalysed by 2-oxoglutarate dehydrogenase E2 component (dihydrolipoamide succinyltransferase): odhB (BASU_1862).
* [Dihydrolipoyllysine-residue succinyltransferase] S-succinyldihydrolipoyllysine => Succinyl-CoA + Enzyme N6-(dihydrolipoyl)lysine. Succinyl-CoA + Enzyme N6-(dihydrolipoyl)lysine <=> CoA + [Dihydrolipoyllysine-residue succinyltransferase] S-succinyldihydrolipoyllysine (R02570, EC 2.3.1.61). Catalysed by 2-oxoglutarate dehydrogenase E2 component (dihydrolipoamide succinyltransferase): odhB.
* (R)-Lipoate => Lipoyl-AMP. ATP + (R)-Lipoate <=> Diphosphate + Lipoyl-AMP (R07770, EC 6.3.1.20). Catalysed by lipoate---protein ligase: lplJ (BASU_0984).
* Octanoic acid => [Lipoyl-carrier protein E2]-N6-octanoyl-L-lysine. ATP + Octanoic acid + Lipoyl-carrier protein E2 <=> [Lipoyl-carrier protein E2]-N6-octanoyl-L-lysine + AMP + Diphosphate (R12429, EC 6.3.1.20). Catalysed by lipoate---protein ligase: lplJ.
* (R)-Lipoate => Lipoylprotein. ATP + (R)-Lipoate + Glycine cleavage system H <=> Lipoylprotein + AMP + Diphosphate (R12433, EC 6.3.1.20). Catalysed by lipoate---protein ligase: lplJ.
* Dihydrolipoate => Dihydrolipoyl-AMP. ATP + Dihydrolipoate <=> Dihydrolipoyl-AMP + Diphosphate (R12434). Catalysed by lipoate---protein ligase: lplJ.
* (R)-Lipoate => Enzyme N6-(lipoyl)lysine. ATP + (R)-Lipoate + Lipoyl-carrier protein E2 <=> Enzyme N6-(lipoyl)lysine + AMP + Diphosphate (R12449, EC 6.3.1.20). Catalysed by lipoate---protein ligase: lplJ.

## Modules complete in this genome
* Glycine cleavage system (M00621)
* Pyruvate oxidation, pyruvate => acetyl-CoA (M00307)
* Lipoic acid biosynthesis, animals and bacteria, octanoyl-ACP => dihydrolipoyl-H => dihydrolipoyl-E2 (M00883)
